Streptomycin biosynthesis in an organism or community that the file does not name
Subsystem of Aliivibrio_sp_A2_bc49_testmultiplegenomes (TheMEMOLab/SalmonMicrobialGenomeAtlas_SMGA), a genome-scale metabolic model of an organism or community that the file does not name. It holds 5 reactions and 7 genes.
The model file names no subsystems; reactions are grouped by the subsystem or pathway that their identifiers have in BiGG, VMH, KEGG or MetaCyc, so a group may be only a fragment of its pathway.

1. 1D myo Inositol 3 phosphate phosphohydrolase (R_rxn00883), EC 3.1.3.25
   H2O + 1D-myo-Inositol 3-phosphate → Phosphate + Myo-Inositol  (cytosol)
   Genes: Aliivibrio_sp._A2_bc49__testmultiplegenomes.RAST.CDS.1792

2. dTTP alpha D glucose 1 phosphate thymidylyltransferase (R_rxn01675), EC 2.7.7.24
   D-Glucose 1-phosphate + DTTP → Diphosphate + DTDPglucose  (cytosol)
   Genes: Aliivibrio_sp._A2_bc49__testmultiplegenomes.RAST.CDS.2262

3. dTDPglucose 4 6 hydro lyase (R_rxn01997), EC 4.2.1.46
   DTDPglucose → H2O + DTDP-4-dehydro-6-deoxy-D-glucose  (cytosol)
   Genes: Aliivibrio_sp._A2_bc49__testmultiplegenomes.RAST.CDS.2239 or Aliivibrio_sp._A2_bc49__testmultiplegenomes.RAST.CDS.2240 or Aliivibrio_sp._A2_bc49__testmultiplegenomes.RAST.CDS.2263

4. dTDP 4 dehydro 6 deoxy D glucose 3 5 epimerase (R_rxn02000), EC 5.1.3.13
   DTDP-4-dehydro-6-deoxy-D-glucose ⇌ DTDP-4-dehydro-6-deoxy-L-mannose  (cytosol)
   Genes: Aliivibrio_sp._A2_bc49__testmultiplegenomes.RAST.CDS.2260

5. dTDP 6 deoxy L mannose NADP plus 4 oxidoreductase (R_rxn02003), EC 1.1.1.133
   NADP+ + DTDP-L-rhamnose ⇌ H+ + NADPH + DTDP-4-dehydro-6-deoxy-L-mannose  (cytosol)
   Genes: Aliivibrio_sp._A2_bc49__testmultiplegenomes.RAST.CDS.2261

Genes: Aliivibrio_sp._A2_bc49__testmultiplegenomes.RAST.CDS.1792, Aliivibrio_sp._A2_bc49__testmultiplegenomes.RAST.CDS.2262, Aliivibrio_sp._A2_bc49__testmultiplegenomes.RAST.CDS.2239, Aliivibrio_sp._A2_bc49__testmultiplegenomes.RAST.CDS.2240, Aliivibrio_sp._A2_bc49__testmultiplegenomes.RAST.CDS.2263, Aliivibrio_sp._A2_bc49__testmultiplegenomes.RAST.CDS.2260, Aliivibrio_sp._A2_bc49__testmultiplegenomes.RAST.CDS.2261